Cyanoamino acid metabolism in Parabacteroides merdae CL03T12C32
Subsystem of AGORA2 Parabacteroides merdae CL03T12C32, a genome-scale metabolic model of Parabacteroides merdae CL03T12C32, version 2.01. It holds 3 reactions and 6 genes.
Reactions are grouped by the subsystem they have in other AGORA2 strains.

1. 3-cyano-L-alanine carboxy-lyase (3-aminopropiononitrile-forming)
   L-3-Cyanoalanine + 2 proton <=> 3-Aminopropiononitrile + Carbon dioxide  (cytoplasm)
   Genes: WP_005643729.1

2. Cyanoglycoside glucohydrolase
   Cyanoglucoside + Water <=> Cyanohydrin + D-glucose  (cytoplasm)
   Genes: HMPREF1060_RS00455 or HMPREF1060_RS15635 or HMPREF1060_RS10260 or HMPREF1060_RS07635

3. (Z)-phenylacetaldehyde-oxime hydro-lyase
   (Z)-Phenylacetaldehyde oxime <=> Benzyl cyanide + Water  (cytoplasm)
   Genes: HMPREF1060_RS08035

Genes: WP_005643729.1, HMPREF1060_RS00455, HMPREF1060_RS15635, HMPREF1060_RS10260, HMPREF1060_RS07635, HMPREF1060_RS08035